Transport in Apilactobacillus kunkeei
Subsystem of Lactobacillus kunkeei strain LMbe (Tjmoutinho/Lactobacillus), a genome-scale metabolic model of Apilactobacillus kunkeei. It holds 77 reactions and 40 genes.
The model file names no subsystems; reactions are grouped by the subsystem or pathway that their identifiers have in BiGG, VMH, KEGG or MetaCyc, so a group may be only a fragment of its pathway.

1. L-methionine R-oxide transport via ABC system
   H2O [cytosol] + ATP [cytosol] + L-methionine R-oxide [extracellular] -> ADP [cytosol] + Phosphate [cytosol] + H+ [cytosol] + L-methionine R-oxide [cytosol]
   Genes: (148814_._12_._peg_._1062 or 148814_._12_._peg_._455) and (148814_._12_._peg_._1064 or 148814_._12_._peg_._456)

2. Lead (Pb+2) ABC transporter
   H2O [cytosol] + ATP [cytosol] + Pb [cytosol] -> ADP [cytosol] + Phosphate [cytosol] + H+ [cytosol] + Pb [extracellular]
   Genes: 148814_._12_._peg_._871

3. glycine transport in/out via proton symport, EC 2.A.3.1.-
   Glycine [extracellular] + H+ [extracellular] <-> Glycine [cytosol] + H+ [cytosol]
   Genes: 148814_._12_._peg_._1283 or 148814_._12_._peg_._1284 or 148814_._12_._peg_._521

4. oligopeptide-transporting ATPase, EC 3.6.3.23, 3.A.1.5.-
   H2O [cytosol] + ATP [cytosol] + L-alanylglycine [extracellular] -> ADP [cytosol] + Phosphate [cytosol] + H+ [cytosol] + L-alanylglycine [cytosol]
   Genes: 148814_._12_._peg_._998 or 148814_._12_._peg_._1000 or 148814_._12_._peg_._999 or (148814_._12_._peg_._1002 or 148814_._12_._peg_._1142 or 148814_._12_._peg_._1179 or 148814_._12_._peg_._1180 or 148814_._12_._peg_._18)

5. Dipeptide transport via ABC system (ala-thr), EC 3.A.1.5.-
   H2O [cytosol] + ATP [cytosol] + ala-L-Thr-L [extracellular] -> ADP [cytosol] + Phosphate [cytosol] + H+ [cytosol] + ala-L-Thr-L [cytosol]
   Genes: 148814_._12_._peg_._998 or 148814_._12_._peg_._1000 or 148814_._12_._peg_._999 or (148814_._12_._peg_._1002 or 148814_._12_._peg_._1142 or 148814_._12_._peg_._1179 or 148814_._12_._peg_._1180 or 148814_._12_._peg_._18)

6. Dipeptide transport via ABC system (ala-glu), EC 3.A.1.5.-
   H2O [cytosol] + ATP [cytosol] + ala-L-glu-L [extracellular] -> ADP [cytosol] + Phosphate [cytosol] + H+ [cytosol] + ala-L-glu-L [cytosol]
   Genes: 148814_._12_._peg_._998 or 148814_._12_._peg_._1000 or 148814_._12_._peg_._999 or (148814_._12_._peg_._1002 or 148814_._12_._peg_._1142 or 148814_._12_._peg_._1179 or 148814_._12_._peg_._1180 or 148814_._12_._peg_._18)

7. Cadmium-translocating P-type ATPase, EC 3.6.3.3, 3.6.3.46, 3.A.3.-.-
   H2O [cytosol] + ATP [cytosol] + Cd2+ [cytosol] -> ADP [cytosol] + Phosphate [cytosol] + H+ [cytosol] + Cd2+ [extracellular]
   Genes: 148814_._12_._peg_._871

8. H2Ot5
   H2O [cytosol] -> H2O [extracellular]

9. Na+/glutamate symport
   L-Glutamate [extracellular] + Na+ [extracellular] <-> L-Glutamate [cytosol] + Na+ [cytosol]
   Genes: 148814_._12_._peg_._68

10. oligopeptide-transporting ATPase, EC 3.6.3.23, 3.A.1.5.-
   H2O [cytosol] + ATP [cytosol] + Cys-Gly [extracellular] -> ADP [cytosol] + Phosphate [cytosol] + H+ [cytosol] + Cys-Gly [cytosol]
   Genes: 148814_._12_._peg_._998 or 148814_._12_._peg_._1000 or 148814_._12_._peg_._999 or (148814_._12_._peg_._1002 or 148814_._12_._peg_._1142 or 148814_._12_._peg_._1179 or 148814_._12_._peg_._1180 or 148814_._12_._peg_._18)

11. D-gluconate transport via proton symport, reversible
   H+ [extracellular] + GLCN [extracellular] <-> H+ [cytosol] + GLCN [cytosol]
   Genes: 148814_._12_._peg_._889

12. Ammonia transport via diffusion
   NH3 [extracellular] <-> NH3 [cytosol]
   Genes: 148814_._12_._peg_._166

13. arginine/ornithine antiporter
   L-Arginine [extracellular] + Ornithine [cytosol] <-> L-Arginine [cytosol] + Ornithine [extracellular]
   Genes: 148814_._12_._peg_._830

14. oligopeptide-transporting ATPase, EC 3.6.3.23, 3.A.1.5.-
   H2O [cytosol] + ATP [cytosol] + Gly-Met [extracellular] -> ADP [cytosol] + Phosphate [cytosol] + H+ [cytosol] + Gly-Met [cytosol]
   Genes: 148814_._12_._peg_._998 or 148814_._12_._peg_._1000 or 148814_._12_._peg_._999 or (148814_._12_._peg_._1002 or 148814_._12_._peg_._1142 or 148814_._12_._peg_._1179 or 148814_._12_._peg_._1180 or 148814_._12_._peg_._18)

15. phosphate-transporting ATPase, EC 3.6.3.27, 3.A.1.7.-, 7.3.2.1
   H2O [cytosol] + ATP [cytosol] + Phosphate [extracellular] <-> ADP [cytosol] + 2 Phosphate [cytosol] + H+ [cytosol]
   Genes: (148814_._12_._peg_._893 or 148814_._12_._peg_._894) and (148814_._12_._peg_._897 or 148814_._12_._peg_._898) and 148814_._12_._peg_._895 and 148814_._12_._peg_._896

16. nonpolar-amino-acid-transporting ATPase, EC 3.6.3.22
   H2O [cytosol] + ATP [cytosol] + L-Methionine [extracellular] -> ADP [cytosol] + Phosphate [cytosol] + L-Methionine [cytosol] + H+ [cytosol]
   Genes: (148814_._12_._peg_._1062 or 148814_._12_._peg_._455) and (148814_._12_._peg_._1064 or 148814_._12_._peg_._456)

17. oligopeptide-transporting ATPase, EC 3.6.3.23, 3.A.1.5.-
   H2O [cytosol] + ATP [cytosol] + ala-L-asp-L [extracellular] -> ADP [cytosol] + Phosphate [cytosol] + H+ [cytosol] + ala-L-asp-L [cytosol]
   Genes: 148814_._12_._peg_._998 or 148814_._12_._peg_._1000 or 148814_._12_._peg_._999 or (148814_._12_._peg_._1002 or 148814_._12_._peg_._1142 or 148814_._12_._peg_._1179 or 148814_._12_._peg_._1180 or 148814_._12_._peg_._18)

18. Gly-Phe ABC transporters, EC 3.A.1.5.-
   H2O [cytosol] + ATP [cytosol] + Gly-Phe [extracellular] -> ADP [cytosol] + Phosphate [cytosol] + H+ [cytosol] + Gly-Phe [cytosol]
   Genes: 148814_._12_._peg_._998 or 148814_._12_._peg_._1000 or 148814_._12_._peg_._999 or (148814_._12_._peg_._1002 or 148814_._12_._peg_._1142 or 148814_._12_._peg_._1179 or 148814_._12_._peg_._1180 or 148814_._12_._peg_._18)

19. D-serine transport via proton symport, EC 2.A.3.1.-
   H+ [extracellular] + D-Serine [extracellular] <-> H+ [cytosol] + D-Serine [cytosol]
   Genes: 148814_._12_._peg_._1283 or 148814_._12_._peg_._1284 or 148814_._12_._peg_._521

20. SERt2, EC 2.A.42.-.-
   L-Serine [extracellular] + H+ [extracellular] <-> L-Serine [cytosol] + H+ [cytosol]
   Genes: 148814_._12_._peg_._1283 or 148814_._12_._peg_._1284 or 148814_._12_._peg_._521

21. D-methionine transport via ABC system, EC 7.4.2.j
   H2O [cytosol] + ATP [cytosol] + D-Methionine [extracellular] -> ADP [cytosol] + Phosphate [cytosol] + H+ [cytosol] + D-Methionine [cytosol]
   Genes: (148814_._12_._peg_._1062 or 148814_._12_._peg_._455) and (148814_._12_._peg_._1064 or 148814_._12_._peg_._456)

22. Butyro-betaine ABC transport
   H2O [cytosol] + ATP [cytosol] + Butyro-betaine [extracellular] -> ADP [cytosol] + Phosphate [cytosol] + H+ [cytosol] + Butyro-betaine [cytosol]
   Genes: 148814_._12_._peg_._1069 and 148814_._12_._peg_._1070 and 148814_._12_._peg_._1071

23. Gly-Cys ABC transporters, EC 3.A.1.5.-
   H2O [cytosol] + ATP [cytosol] + Gly-Cys [extracellular] -> ADP [cytosol] + Phosphate [cytosol] + H+ [cytosol] + Gly-Cys [cytosol]
   Genes: 148814_._12_._peg_._998 or 148814_._12_._peg_._1000 or 148814_._12_._peg_._999 or (148814_._12_._peg_._1002 or 148814_._12_._peg_._1142 or 148814_._12_._peg_._1179 or 148814_._12_._peg_._1180 or 148814_._12_._peg_._18)

24. Xanthine ion-coupled transport, EC 2.A.40.-.-
   H+ [extracellular] + XAN [extracellular] <-> H+ [cytosol] + XAN [cytosol]
   Genes: 148814_._12_._peg_._1033

25. oligopeptide-transporting ATPase, EC 3.6.3.23, 3.A.1.5.-
   H2O [cytosol] + ATP [cytosol] + Gly-Gln [extracellular] -> ADP [cytosol] + Phosphate [cytosol] + H+ [cytosol] + Gly-Gln [cytosol]
   Genes: 148814_._12_._peg_._998 or 148814_._12_._peg_._1000 or 148814_._12_._peg_._999 or (148814_._12_._peg_._1002 or 148814_._12_._peg_._1142 or 148814_._12_._peg_._1179 or 148814_._12_._peg_._1180 or 148814_._12_._peg_._18)

26. D-alanine transport via proton symport, EC 2.A.3.1.-
   H+ [extracellular] + D-Alanine [extracellular] <-> H+ [cytosol] + D-Alanine [cytosol]
   Genes: (148814_._12_._peg_._1283 or 148814_._12_._peg_._1284 or 148814_._12_._peg_._521) or (148814_._12_._peg_._1283 or 148814_._12_._peg_._1284 or 148814_._12_._peg_._521)

27. Mg2+-importing ATPase, EC 3.6.3.2, 7.2.2.m
   H2O [cytosol] + ATP [cytosol] + Mg [extracellular] -> ADP [cytosol] + Phosphate [cytosol] + H+ [cytosol] + Mg [cytosol]

28. L-lysine reversible transport via proton symport
   L-Lysine [extracellular] + H+ [extracellular] <-> L-Lysine [cytosol] + H+ [cytosol]
   Genes: 148814_._12_._peg_._968

29. Glycine betaine transport via ABC system, EC 3.A.1.12.-
   H2O [cytosol] + ATP [cytosol] + BET [extracellular] -> ADP [cytosol] + Phosphate [cytosol] + H+ [cytosol] + BET [cytosol]
   Genes: (148814_._12_._peg_._1069 and 148814_._12_._peg_._1070 and 148814_._12_._peg_._1071) or 148814_._12_._peg_._1069

30. Gly-Try ABC transporters, EC 3.A.1.5.-
   H2O [cytosol] + ATP [cytosol] + Gly-Tyr [extracellular] -> ADP [cytosol] + Phosphate [cytosol] + H+ [cytosol] + Gly-Tyr [cytosol]
   Genes: 148814_._12_._peg_._998 or 148814_._12_._peg_._1000 or 148814_._12_._peg_._999 or (148814_._12_._peg_._1002 or 148814_._12_._peg_._1142 or 148814_._12_._peg_._1179 or 148814_._12_._peg_._1180 or 148814_._12_._peg_._18)

31. ATP phosphohydrolase (ferric-ion-transporting), EC 3.6.3.30, 7.2.2.e
   H2O [cytosol] + ATP [cytosol] + fe3 [extracellular] -> ADP [cytosol] + Phosphate [cytosol] + H+ [cytosol] + fe3 [cytosol]

32. Proton sodium antiport
   H+ [cytosol] + Na+ [extracellular] <-> H+ [extracellular] + Na+ [cytosol]
   Genes: 148814_._12_._peg_._38 or 148814_._12_._peg_._386 or 148814_._12_._peg_._386

33. manganese transport in via proton symport, EC 2.A.55.-.-
   Mn2+ [extracellular] + H+ [extracellular] -> Mn2+ [cytosol] + H+ [cytosol]
   Genes: 148814_._12_._peg_._1156 or 148814_._12_._peg_._50

34. arsenobetaine transport in via ABC system
   H2O [cytosol] + ATP [cytosol] + ARSENOBETAINE [extracellular] -> ADP [cytosol] + Phosphate [cytosol] + H+ [cytosol] + ARSENOBETAINE [cytosol]
   Genes: 148814_._12_._peg_._1069 and 148814_._12_._peg_._1070 and 148814_._12_._peg_._1071

35. L-methionine S-oxide transport via ABC system
   H2O [cytosol] + ATP [cytosol] + L-Methionine S-oxide [extracellular] -> ADP [cytosol] + Phosphate [cytosol] + H+ [cytosol] + L-Methionine S-oxide [cytosol]
   Genes: (148814_._12_._peg_._1062 or 148814_._12_._peg_._455) and (148814_._12_._peg_._1064 or 148814_._12_._peg_._456)

36. Mercury (Hg+2) ABC transporter
   H2O [cytosol] + ATP [cytosol] + Hg2+ [cytosol] -> ADP [cytosol] + Phosphate [cytosol] + H+ [cytosol] + Hg2+ [extracellular]
   Genes: 148814_._12_._peg_._871

37. oligopeptide-transporting ATPase, EC 3.6.3.23, 3.A.1.5.-
   H2O [cytosol] + ATP [cytosol] + Ala-Leu [extracellular] -> ADP [cytosol] + Phosphate [cytosol] + H+ [cytosol] + Ala-Leu [cytosol]
   Genes: 148814_._12_._peg_._998 or 148814_._12_._peg_._1000 or 148814_._12_._peg_._999 or (148814_._12_._peg_._1002 or 148814_._12_._peg_._1142 or 148814_._12_._peg_._1179 or 148814_._12_._peg_._1180 or 148814_._12_._peg_._18)

38. oligopeptide-transporting ATPase, EC 3.6.3.23
   H2O [cytosol] + ATP [cytosol] + gly-asp-L [extracellular] -> ADP [cytosol] + Phosphate [cytosol] + H+ [cytosol] + gly-asp-L [cytosol]
   Genes: 148814_._12_._peg_._998 or 148814_._12_._peg_._1000 or 148814_._12_._peg_._999 or (148814_._12_._peg_._1002 or 148814_._12_._peg_._1142 or 148814_._12_._peg_._1179 or 148814_._12_._peg_._1180 or 148814_._12_._peg_._18)

39. monosaccharide-transporting ATPase, EC 3.6.3.17
   H2O [cytosol] + ATP [cytosol] + D-Ribose [extracellular] -> ADP [cytosol] + Phosphate [cytosol] + H+ [cytosol] + D-Ribose [cytosol]
   Genes: 148814_._12_._peg_._890

40. Hypoxanthine ion-coupled transport
   H+ [extracellular] + HYXN [extracellular] <-> H+ [cytosol] + HYXN [cytosol]
   Genes: 148814_._12_._peg_._1288

41. Crotono-betaine ABC transport
   H2O [cytosol] + ATP [cytosol] + crotonobetaine [extracellular] -> ADP [cytosol] + Phosphate [cytosol] + H+ [cytosol] + crotonobetaine [cytosol]
   Genes: 148814_._12_._peg_._1069 and 148814_._12_._peg_._1070 and 148814_._12_._peg_._1071

42. Dipeptide transport via ABC system (gly-pro-L), EC 3.A.1.5.-
   H2O [cytosol] + ATP [cytosol] + gly-pro-L [extracellular] -> ADP [cytosol] + Phosphate [cytosol] + H+ [cytosol] + gly-pro-L [cytosol]
   Genes: 148814_._12_._peg_._998 or 148814_._12_._peg_._1000 or 148814_._12_._peg_._999 or (148814_._12_._peg_._1002 or 148814_._12_._peg_._1142 or 148814_._12_._peg_._1179 or 148814_._12_._peg_._1180 or 148814_._12_._peg_._18)

43. Gly-Leu ABC transporters, EC 3.A.1.5.-
   H2O [cytosol] + ATP [cytosol] + Gly-Leu [extracellular] -> ADP [cytosol] + Phosphate [cytosol] + H+ [cytosol] + Gly-Leu [cytosol]
   Genes: 148814_._12_._peg_._998 or 148814_._12_._peg_._1000 or 148814_._12_._peg_._999 or (148814_._12_._peg_._1002 or 148814_._12_._peg_._1142 or 148814_._12_._peg_._1179 or 148814_._12_._peg_._1180 or 148814_._12_._peg_._18)

44. O2 transport via diffusion
   O2 [extracellular] <-> O2 [cytosol]

45. Dipeptide transport via ABC system (gly-glu)
   H2O [cytosol] + ATP [cytosol] + gly-glu-L [extracellular] -> ADP [cytosol] + Phosphate [cytosol] + H+ [cytosol] + gly-glu-L [cytosol]
   Genes: 148814_._12_._peg_._998 or 148814_._12_._peg_._1000 or 148814_._12_._peg_._999 or (148814_._12_._peg_._1002 or 148814_._12_._peg_._1142 or 148814_._12_._peg_._1179 or 148814_._12_._peg_._1180 or 148814_._12_._peg_._18)

46. oligopeptide-transporting ATPase, EC 3.6.3.23, 3.A.1.5.-
   H2O [cytosol] + ATP [cytosol] + Ala-Gln [extracellular] -> ADP [cytosol] + Phosphate [cytosol] + H+ [cytosol] + Ala-Gln [cytosol]
   Genes: 148814_._12_._peg_._998 or 148814_._12_._peg_._1000 or 148814_._12_._peg_._999 or (148814_._12_._peg_._1002 or 148814_._12_._peg_._1142 or 148814_._12_._peg_._1179 or 148814_._12_._peg_._1180 or 148814_._12_._peg_._18)

47. Uracil permease, EC 2.A.40.-.-
   H+ [extracellular] + Uracil [extracellular] <-> H+ [cytosol] + Uracil [cytosol]
   Genes: 148814_._12_._peg_._762

48. Dipeptide transport via ABC system (met-ala), EC 3.A.1.5.-
   H2O [cytosol] + ATP [cytosol] + met-L-ala-L [extracellular] -> ADP [cytosol] + Phosphate [cytosol] + H+ [cytosol] + met-L-ala-L [cytosol]
   Genes: 148814_._12_._peg_._998 or 148814_._12_._peg_._1000 or 148814_._12_._peg_._999 or (148814_._12_._peg_._1002 or 148814_._12_._peg_._1142 or 148814_._12_._peg_._1179 or 148814_._12_._peg_._1180 or 148814_._12_._peg_._18)

49. Dipeptide transport via ABC system (gly-asn), EC 3.A.1.5.-
   H2O [cytosol] + ATP [cytosol] + gly-asn-L [extracellular] -> ADP [cytosol] + Phosphate [cytosol] + H+ [cytosol] + gly-asn-L [cytosol]
   Genes: 148814_._12_._peg_._998 or 148814_._12_._peg_._1000 or 148814_._12_._peg_._999 or (148814_._12_._peg_._1002 or 148814_._12_._peg_._1142 or 148814_._12_._peg_._1179 or 148814_._12_._peg_._1180 or 148814_._12_._peg_._18)

50. Potassium uptake, EC 1.A.1.-.-
   K+ [extracellular] <-> K+ [cytosol]
   Genes: 148814_._12_._peg_._1256 or 148814_._12_._peg_._1257

51. oligopeptide-transporting ATPase, EC 3.6.3.23, 3.A.1.5.-
   H2O [cytosol] + ATP [cytosol] + Ala-His [extracellular] -> ADP [cytosol] + Phosphate [cytosol] + H+ [cytosol] + Ala-His [cytosol]
   Genes: 148814_._12_._peg_._998 or 148814_._12_._peg_._1000 or 148814_._12_._peg_._999 or (148814_._12_._peg_._1002 or 148814_._12_._peg_._1142 or 148814_._12_._peg_._1179 or 148814_._12_._peg_._1180 or 148814_._12_._peg_._18)

52. CO2 transporter via diffusion
   CO2 [extracellular] <-> CO2 [cytosol]

53. Cobinamide transport via ABC system, EC 7.6.2.g
   H2O [cytosol] + ATP [cytosol] + Cobinamide [extracellular] -> ADP [cytosol] + Phosphate [cytosol] + H+ [cytosol] + Cobinamide [cytosol]

54. NADH dehydrogenase (demethylmenaquinone-8 & 2.8 protons), EC 1.6.5.3
   NAD [cytosol] + 2.8 H+ [extracellular] + 2-Demethylmenaquinol 8 [cytosol] -> NADH [cytosol] + 3.8 H+ [cytosol] + 2-Demethylmenaquinone 8 [cytosol]

55. L-tryptophan transport in via proton symport, EC 2.A.3.1.-
   L-Tryptophan [extracellular] + H+ [extracellular] -> L-Tryptophan [cytosol] + H+ [cytosol]

56. chlorideion transport out via diffusion
   Cl- [extracellular] -> Cl- [cytosol]

57. Dinucleoside transport (dGTP)
   dGTP [extracellular] -> dGTP [cytosol]

58. GMP transport via proton symport
   H+ [extracellular] + GMP [extracellular] -> H+ [cytosol] + GMP [cytosol]

59. Thiamine transporter
   H+ [extracellular] + Thiamin [extracellular] -> H+ [cytosol] + Thiamin [cytosol]

60. calcium transport in/out via proton antiporter, EC 2.A.19.-.-
   Ca2+ [extracellular] + H+ [cytosol] -> Ca2+ [cytosol] + H+ [extracellular]

61. cobalt transport in/out via permease (no H+)
   Co2+ [extracellular] -> Co2+ [cytosol]

62. L-valine transport in via proton symport
   H+ [extracellular] + L-Valine [extracellular] -> H+ [cytosol] + L-Valine [cytosol]

63. Dextrin transport in via proton symport
   H+ [extracellular] + Dextrin [extracellular] -> H+ [cytosol] + Dextrin [cytosol]

64. sulfate transport in via proton symport, EC 2.A.53.-.-
   Sulfate [extracellular] + H+ [extracellular] -> Sulfate [cytosol] + H+ [cytosol]

65. 4-Hydroxybenzoate transport via proton symport
   H+ [extracellular] + 4-Hydroxybenzoate [extracellular] -> H+ [cytosol] + 4-Hydroxybenzoate [cytosol]

66. folate transport via proton simport
   H+ [extracellular] + Folate [extracellular] -> H+ [cytosol] + Folate [cytosol]

67. CoA transporter
   CoA [extracellular] -> CoA [cytosol]

68. ZN2t4
   Zn2+ [extracellular] + H+ [cytosol] + K+ [cytosol] -> Zn2+ [cytosol] + H+ [extracellular] + K+ [extracellular]

69. Menaquinone transport
   Menaquinone 7 [extracellular] -> Menaquinone 7 [cytosol]

70. NADP transporter
   NADP [extracellular] -> NADP [cytosol]

71. Octadecanoate transport via proton symport
   H+ [extracellular] + ocdca [extracellular] -> H+ [cytosol] + ocdca [cytosol]

72. Heme transport via ABC system
   H2O [cytosol] + ATP [cytosol] + Heme [extracellular] -> ADP [cytosol] + Phosphate [cytosol] + Heme [cytosol] + H+ [cytosol]

73. Branched chain amino acid:H+ symporter (Isoleucine)
   H+ [extracellular] + L-Isoleucine [extracellular] -> H+ [cytosol] + L-Isoleucine [cytosol]

74. riboflavin transport in via proton symport
   H+ [extracellular] + Riboflavin [extracellular] -> H+ [cytosol] + Riboflavin [cytosol]

75. spermidine transport via ABC system, EC 3.6.3.31
   H2O [cytosol] + ATP [cytosol] + Spermidine [extracellular] -> ADP [cytosol] + Phosphate [cytosol] + H+ [cytosol] + Spermidine [cytosol]

76. Copper transport via ABC system
   H2O [cytosol] + ATP [cytosol] + Cu2+ [extracellular] -> ADP [cytosol] + Phosphate [cytosol] + Cu2+ [cytosol] + H+ [cytosol]
   Genes: 148814_._12_._peg_._871

77. Copper-transporting ATPase, EC 3.6.3.-, 3.6.3.4, 3.A.3.-.-
   H2O [cytosol] + ATP [cytosol] + Cu2+ [cytosol] -> ADP [cytosol] + Phosphate [cytosol] + Cu2+ [extracellular] + H+ [cytosol]
   Genes: 148814_._12_._peg_._871

Genes: 148814_._12_._peg_._1062, 148814_._12_._peg_._455, 148814_._12_._peg_._1064, 148814_._12_._peg_._456, 148814_._12_._peg_._871, 148814_._12_._peg_._1283, 148814_._12_._peg_._1284, 148814_._12_._peg_._521, 148814_._12_._peg_._998, 148814_._12_._peg_._1000, 148814_._12_._peg_._999, 148814_._12_._peg_._1002, 148814_._12_._peg_._1142, 148814_._12_._peg_._1179, 148814_._12_._peg_._1180, 148814_._12_._peg_._18, 148814_._12_._peg_._68, 148814_._12_._peg_._889, 148814_._12_._peg_._166, 148814_._12_._peg_._830, 148814_._12_._peg_._893, 148814_._12_._peg_._894, 148814_._12_._peg_._897, 148814_._12_._peg_._898, 148814_._12_._peg_._895, 148814_._12_._peg_._896, 148814_._12_._peg_._1069, 148814_._12_._peg_._1070, 148814_._12_._peg_._1071, 148814_._12_._peg_._1033, 148814_._12_._peg_._968, 148814_._12_._peg_._38, 148814_._12_._peg_._386, 148814_._12_._peg_._1156, 148814_._12_._peg_._50, 148814_._12_._peg_._890, 148814_._12_._peg_._1288, 148814_._12_._peg_._762, 148814_._12_._peg_._1256, 148814_._12_._peg_._1257